One subsystem of AGORA2 Bacillus cereus 03BB102, a genome-scale metabolic model of Bacillus cereus 03BB102, version 2.01: 8 reactions and 10 genes.

1. 5-aminosalicylic acid acetylation
   5-Aminosalicylic Acid (Mesalamine) + Acetyl-CoA => N-Acetyl-5-Aminosalicylic Acid + CoA  (cytosol)
   Genes: 572264.4.3469_48.peg

2. Glycerone Phosphate Phosphohydrolase (Fostamatinib)
   O2 [extracellular space] + R788 (Fostamatinib) [extracellular space] => CO2 [extracellular space] + H+ [cytosol] + phosphate [cytosol] + R406 [extracellular space]
   Genes: 572264.4.2964.peg or 572264.4.4353.peg

3. Chloramphenicol Microbiota nitroreduction
   Chloramphenicol + H+ + NADPH <=> H2O + NADP+ + Nitrosochloramphenicol  (cytosol)
   Genes: 572264.4.2997.peg or 572264.4.3312.peg or 572264.4.706.peg

4. Clonazepam Microbiota nitroreduction
   Clonazepam + 3 H+ + 3 NADPH <=> 7-Aminoclonazepam + 2 H2O + 3 NADP+  (cytosol)
   Genes: 572264.4.2997.peg or 572264.4.3312.peg or 572264.4.706.peg

5. Cytidine Deaminase (Gemcitabine)
   Gemcitabine + H2O + H+ => 2,2-Difluorodeoxyuridine + Ammonium  (cytosol)
   Genes: 572264.4.1839.peg or 572264.4.2825.peg or 572264.4.4306.peg

6. Cytosine Deaminase (5-Fluorocytosine)
   5-Fluorocytosine + H2O + H+ => 5-Fluorouracil + Ammonium  (cytosol)
   Genes: 572264.4.4502.peg

7. 5-aminosalicylic acid acetylation
   Acetyl-CoA + Isoniazid <=> N-Acetylisoniazid + CoA  (cytosol)
   Genes: 572264.4.3469_48.peg

8. Nitrazepam Microbiota nitroreduction
   3 H+ + 3 NADPH + Nitrazepam, Benzalin, Neozepam <=> 7-Amino Nitrozepam + 2 H2O + 3 NADP+  (cytosol)
   Genes: 572264.4.2997.peg or 572264.4.3312.peg or 572264.4.706.peg

Genes: 572264.4.3469_48.peg, 572264.4.2964.peg, 572264.4.4353.peg, 572264.4.2997.peg, 572264.4.3312.peg, 572264.4.706.peg, 572264.4.1839.peg, 572264.4.2825.peg, 572264.4.4306.peg, 572264.4.4502.peg

Subsystem: Drug metabolism